Folate biosynthesis - Streptococcus thermophilus CNRZ1066
KEGG pathway stc00790
Organism: Streptococcus thermophilus CNRZ1066 (Prokaryotes > Bacteria > Bacilli > Streptococcus)
Genes are placed on KEGG's reference pathway by orthology. The organism may not use every step.
Class: Metabolism > Metabolism of cofactors and vitamins

[PreQ1 biosynthesis, GTP => 7-Aminomethyl-7-deazaguanine (module M00988, complete in this genome)]
Step 1: GTP => Formamidopyrimidine nucleoside triphosphate. GTP + H2O <=> Formamidopyrimidine nucleoside triphosphate (R00428, EC 3.5.4.16). Catalysed by GTP cyclohydrolase IA: folE (str1544).
Step 2: Formamidopyrimidine nucleoside triphosphate => 2,5-Diaminopyrimidine nucleoside triphosphate. Formamidopyrimidine nucleoside triphosphate + H2O <=> 2,5-Diaminopyrimidine nucleoside triphosphate + Formate (R05046, EC 3.5.4.16). Catalysed by GTP cyclohydrolase IA: folE.
Step 3: 2,5-Diaminopyrimidine nucleoside triphosphate <=> 2,5-Diamino-6-(5'-triphosphoryl-3',4'-trihydroxy-2'-oxopentyl)-amino-4-oxopyrimidine (R05048, EC 3.5.4.16). Catalysed by GTP cyclohydrolase IA: folE.
Step 4: 2,5-Diamino-6-(5'-triphosphoryl-3',4'-trihydroxy-2'-oxopentyl)-amino-4-oxopyrimidine => 7,8-Dihydroneopterin 3'-triphosphate. 7,8-Dihydroneopterin 3'-triphosphate + H2O <=> 2,5-Diamino-6-(5'-triphosphoryl-3',4'-trihydroxy-2'-oxopentyl)-amino-4-oxopyrimidine (R04639, EC 3.5.4.16). Catalysed by GTP cyclohydrolase IA: folE.
Step 5: 7,8-Dihydroneopterin 3'-triphosphate => 6-Carboxy-5,6,7,8-tetrahydropterin. 7,8-Dihydroneopterin 3'-triphosphate + H2O <=> 6-Carboxy-5,6,7,8-tetrahydropterin + Acetaldehyde + Triphosphate (R09959, EC 4.1.2.50). Catalysed by 6-pyruvoyltetrahydropterin/6-carboxytetrahydropterin synthase: ptpS (str0826).
Step 6: 6-Carboxy-5,6,7,8-tetrahydropterin => 7-Carboxy-7-carbaguanine. 6-Carboxy-5,6,7,8-tetrahydropterin <=> 7-Carboxy-7-carbaguanine + Ammonia (R10002, EC 4.3.99.3). Catalysed by 7-carboxy-7-deazaguanine synthase: str0827.
Step 7: 7-Carboxy-7-carbaguanine => 7-Cyano-7-carbaguanine. 2 ATP + Ammonia + 7-Carboxy-7-carbaguanine <=> 2 AMP + 2 Diphosphate + 7-Cyano-7-carbaguanine (R09978, EC 6.3.4.20). Catalysed by 7-cyano-7-deazaguanine synthase: str0825.
Step 8: 7-Cyano-7-carbaguanine => 7-Aminomethyl-7-carbaguanine. 7-Aminomethyl-7-carbaguanine + 2 NADP+ <=> 7-Cyano-7-carbaguanine + 2 NADPH + 2 H+ (R07605, EC 1.7.1.13). Catalysed by 7-cyano-7-deazaguanine reductase: str0828.

[Tetrahydrofolate biosynthesis, GTP => THF (module M00126, partly present)]
Step 1: GTP => Formamidopyrimidine nucleoside triphosphate. Reaction R00428 (folE), as in step 1 of module M00988.
Step 2: Formamidopyrimidine nucleoside triphosphate => 2,5-Diaminopyrimidine nucleoside triphosphate. Reaction R05046 (folE), as in step 2 of module M00988.
Step 3: 2,5-Diaminopyrimidine nucleoside triphosphate => 2,5-Diamino-6-(5'-triphosphoryl-3',4'-trihydroxy-2'-oxopentyl)-amino-4-oxopyrimidine. Reaction R05048 (folE), as in step 3 of module M00988.
Step 4: 2,5-Diamino-6-(5'-triphosphoryl-3',4'-trihydroxy-2'-oxopentyl)-amino-4-oxopyrimidine => 7,8-Dihydroneopterin 3'-triphosphate. Reaction R04639 (folE), as in step 4 of module M00988.
Step 5: 7,8-Dihydroneopterin 3'-triphosphate => Dihydroneopterin phosphate. Reaction R04638. No gene is listed for this step.
Step 6: Dihydroneopterin phosphate => 7,8-Dihydroneopterin. Reaction R04621. No gene is listed for this step.
Step 7: 7,8-Dihydroneopterin => 6-(Hydroxymethyl)-7,8-dihydropterin. 7,8-Dihydroneopterin <=> Glycolaldehyde + 6-(Hydroxymethyl)-7,8-dihydropterin (R03504, EC 4.1.2.25). Catalysed by 7,8-dihydroneopterin aldolase/epimerase/oxygenase: folQ (str1541).
Step 8: 6-(Hydroxymethyl)-7,8-dihydropterin => 6-Hydroxymethyl-7,8-dihydropterin diphosphate. ATP + 6-(Hydroxymethyl)-7,8-dihydropterin <=> AMP + 6-Hydroxymethyl-7,8-dihydropterin diphosphate (R03503, EC 2.7.6.3). Catalysed by 2-amino-4-hydroxy-6-hydroxymethyldihydropteridine diphosphokinase: folK (str1540).
Step 9: From the product of step 7: 6-(Hydroxymethyl)-7,8-dihydropterin => Dihydropteroate. 6-(Hydroxymethyl)-7,8-dihydropterin + 4-Aminobenzoate <=> Dihydropteroate + H2O (R03066, EC 2.5.1.15). Catalysed by dihydropteroate synthase: folP (str1543).
Step 10: From the product of step 8: 6-Hydroxymethyl-7,8-dihydropterin diphosphate => Dihydropteroate. 6-Hydroxymethyl-7,8-dihydropterin diphosphate + 4-Aminobenzoate <=> Diphosphate + Dihydropteroate (R03067, EC 2.5.1.15). Catalysed by dihydropteroate synthase: folP.
Step 11: Dihydropteroate => Dihydrofolate. ATP + Dihydropteroate + L-Glutamate <=> ADP + Orthophosphate + Dihydrofolate (R02237, EC 6.3.2.12, 6.3.2.17). Catalysed by dihydrofolate synthase / folylpolyglutamate synthase: folC2 (str1546), folC1 (str0409).
Step 12: Dihydrofolate <=> Tetrahydrofolate. Tetrahydrofolate + NAD+ <=> Dihydrofolate + NADH + H+ (R00936, EC 1.5.1.3). Catalysed by dihydrofolate reductase: folA (str0579). Alternatively: Tetrahydrofolate + NADP+ <=> Dihydrofolate + NADPH + H+ (R00939, EC 1.5.1.3). Catalysed by dihydrofolate reductase: folA.

[Further reactions]
  7,8-Dihydroneopterin 3'-triphosphate => 6-Pyruvoyltetrahydropterin. 7,8-Dihydroneopterin 3'-triphosphate <=> 6-Pyruvoyltetrahydropterin + Triphosphate (R04286, EC 4.2.3.12). Catalysed by 6-pyruvoyltetrahydropterin/6-carboxytetrahydropterin synthase: ptpS.
  7,8-Dihydroneopterin => 7,8-Dihydroxanthopterin. 7,8-Dihydroneopterin + Oxygen <=> 7,8-Dihydroxanthopterin + Formate + Glycolaldehyde (R11037, EC 1.13.11.81). Catalysed by 7,8-dihydroneopterin aldolase/epimerase/oxygenase: folQ.
  7,8-Dihydroneopterin <=> 7,8-Dihydromonapterin (R11073, EC 5.1.99.8). Catalysed by 7,8-dihydroneopterin aldolase/epimerase/oxygenase: folQ.
  Dihydrofolate <=> Folate. Dihydrofolate + NAD+ <=> Folate + NADH + H+ (R02235, EC 1.5.1.3). Catalysed by dihydrofolate reductase: folA.
  Folate => Tetrahydrofolate. Tetrahydrofolate + 2 NAD+ <=> Folate + 2 NADH + 2 H+ (R00937, EC 1.5.1.3). Catalysed by dihydrofolate reductase: folA.
  Tetrahydrofolate <=> THF-L-glutamate. ATP + Tetrahydrofolate + L-Glutamate <=> ADP + Orthophosphate + THF-L-glutamate (R00942, EC 6.3.2.17). Catalysed by dihydrofolate synthase / folylpolyglutamate synthase: folC2, folC1.
  Folate => Tetrahydrofolate. Tetrahydrofolate + 2 NADP+ <=> Folate + 2 NADPH + 2 H+ (R00940, EC 1.5.1.3). Catalysed by dihydrofolate reductase: folA.
  Dihydrofolate <=> Folate. Dihydrofolate + NADP+ <=> Folate + NADPH + H+ (R02236, EC 1.5.1.3). Catalysed by dihydrofolate reductase: folA.
  7,8-Dihydrobiopterin => Tetrahydrobiopterin. Tetrahydrobiopterin + NADP+ <=> 7,8-Dihydrobiopterin + NADPH + H+ (R11765, EC 1.5.1.3). Catalysed by dihydrofolate reductase: folA.
  Chorismate => 4-Amino-4-deoxychorismate. Chorismate + L-Glutamine <=> 4-Amino-4-deoxychorismate + L-Glutamate (R01716, EC 2.6.1.85). Catalysed by para-aminobenzoate synthetase / 4-amino-4-deoxychorismate lyase: pabB (str0771).
  4-Amino-4-deoxychorismate => 4-Aminobenzoate. 4-Amino-4-deoxychorismate <=> 4-Aminobenzoate + Pyruvate (R05553, EC 4.1.3.38). Catalysed by para-aminobenzoate synthetase / 4-amino-4-deoxychorismate lyase: pabB.
  THF-polyglutamate <=> THF-polyglutamate. ATP + THF-polyglutamate(n) + L-Glutamate <=> ADP + Orthophosphate + THF-polyglutamate(n+1) (R04241, EC 6.3.2.17). Catalysed by dihydrofolate synthase / folylpolyglutamate synthase: folC2, folC1.

[Modules complete in this genome]
  PreQ1 biosynthesis, GTP => 7-Aminomethyl-7-deazaguanine (M00988)
